iMM904TKs (JBEI/jqmm): Sterol Metabolism
Organism: Saccharomyces cerevisiae S288C
49 reactions and 32 genes.

- Ergosta-5,7,22,24,(28)-tetraen-3beta-ol + H+ + NADPH → Ergosterol + NADP+ in the endoplasmic_reticulum. C-s24 sterol reductase, endoplamic reticular (EC 1.3.1.71), encoded by ERG4 [YGL012W].
- 0.01 episterol ester, yeast-specific + H2O → 0.01 episterol + H+ + 0.02 Hexadecanoate (n-C16:0) + 0.655 Hexadecenoate (n-C16:1) + 0.01 hexacosanoate (n-C26:0) + 0.03 octadecanoate (n-C18:0) + 0.27 octadecenoate (n-C18:1) + 0.015 tetradecanoate (n-C14:0) in the extracellular. episterol ester hydrolase, yeast-specific (extracellular), encoded by YEH2 [YLR020C].
- 0.01 ergosterol ester, yeast-specific + H2O → 0.01 Ergosterol + H+ + 0.02 Hexadecanoate (n-C16:0) + 0.655 Hexadecenoate (n-C16:1) + 0.01 hexacosanoate (n-C26:0) + 0.03 octadecanoate (n-C18:0) + 0.27 octadecenoate (n-C18:1) + 0.015 tetradecanoate (n-C14:0) in the extracellular. ergosterol ester hydrolase, yeast-specific (extracellular), encoded by YEH2 [YLR020C].
- 0.01 fecosterol ester, yeast-specific + H2O → 0.01 fecosterol + H+ + 0.02 Hexadecanoate (n-C16:0) + 0.655 Hexadecenoate (n-C16:1) + 0.01 hexacosanoate (n-C26:0) + 0.03 octadecanoate (n-C18:0) + 0.27 octadecenoate (n-C18:1) + 0.015 tetradecanoate (n-C14:0) in the extracellular. fecosterol ester hydrolase, yeast-specific (extracellular, encoded by YEH2 [YLR020C].
- CoA + (R)-Mevalonate + 2 NADP+ ⇌ 2 H+ + Hydroxymethylglutaryl-CoA + 2 NADPH in the cytoplasm. Hydroxymethylglutaryl CoA reductase (EC 1.1.1.34), encoded by HMG2 [YLR450W] or HMG1 [YML075C].
- CoA + H+ + Hydroxymethylglutaryl-CoA ⇌ Acetoacetyl-CoA + Acetyl-CoA + H2O in the cytoplasm. Hydroxymethylglutaryl CoA synthase (EC 2.3.3.10), encoded by ERG13 [YML126C].
- CoA + H+ + Hydroxymethylglutaryl-CoA ⇌ Acetoacetyl-CoA + Acetyl-CoA + H2O in the mitochondrion. Hydroxymethylglutaryl CoA synthase, mitochondrial (EC 2.3.3.10), encoded by ERG13 [YML126C].
- H2O + 0.01 lanosterol ester, yeast-specific → H+ + 0.02 Hexadecanoate (n-C16:0) + 0.655 Hexadecenoate (n-C16:1) + 0.01 hexacosanoate (n-C26:0) + 0.01 Lanosterol + 0.03 octadecanoate (n-C18:0) + 0.27 octadecenoate (n-C18:1) + 0.015 tetradecanoate (n-C14:0) in the extracellular. lanosterol ester hydrolase, yeast-specific (extracellular), encoded by YEH2 [YLR020C].
- (S)-Squalene-2,3-epoxide → Lanosterol in the cytoplasm. lanosterol synthase (EC 5.4.99.7), encoded by ERG7 [YHR072W].
- 0.655 Hexadecenoyl-CoA (n-C16:1CoA) + 0.01 Hexacosanoyl-CoA (n-C26:0CoA) + 0.01 Lanosterol + 0.27 Octadecenoyl-CoA (n-C18:1CoA) + 0.02 Palmitoyl-CoA (n-C16:0CoA) + 0.03 Stearoyl-CoA (n-C18:0CoA) + 0.015 Tetradecanoyl-CoA (n-C14:0CoA) → CoA + 0.01 lanosterol ester, yeast-specific in the cytoplasm. Acyl-CoA:lanosterol acyltransferase, yeast-specific, encoded by ARE1 [YCR048W].
- H2O + 0.01 lanosterol ester, yeast-specific → H+ + 0.02 Hexadecanoate (n-C16:0) + 0.655 Hexadecenoate (n-C16:1) + 0.01 hexacosanoate (n-C26:0) + 0.01 Lanosterol + 0.03 octadecanoate (n-C18:0) + 0.27 octadecenoate (n-C18:1) + 0.015 tetradecanoate (n-C14:0) in the cytoplasm. lanosterol ester hydrolase, yeast-specific, encoded by TGL1 [YKL140W] or YEH1 [YLL012W].
- 2 H+ + Lanosterol + 3 NADPH + 3 O2 → 4,4-dimethylcholesta-8,14,24-trienol + Formate + 4 H2O + 3 NADP+ in the cytoplasm. cytochrome P450 lanosterol 14-alpha-demethylase (NADP), encoded by ERG11 [YHR007C] and NCP1 [YHR042W].
- 4,4-dimethylcholesta-8,14,24-trienol + H+ + NADPH → 4,4-dimethylzymosterol + NADP+ in the cytoplasm. C-14 sterol reductase, encoded by ERG24 [YNL280C].
- 4,4-dimethylzymosterol + 3 H+ + 3 NADPH + 3 O2 → 4-Methylzymosterol intermediate 1 + 4 H2O + 3 NADP+ in the cytoplasm. C-4 sterol methyl oxidase (4,4-dimethylzymosterol), encoded by ERG25 [YGR060W].
- 4-Methylzymosterol intermediate 1 + NAD+ → 4-Methylzymosterol intermediate 2 + CO2 + H+ + NADH in the cytoplasm. C-3 sterol dehydrogenase (4-methylzymosterol) (EC 5.3.3.1), encoded by ERG26 [YGL001C].
- 4-Methylzymosterol intermediate 2 + H+ + NADPH → 4-methylzymosterol + NADP+ in the cytoplasm. C-3 sterol keto reductase (4-methylzymosterol) (EC 1.1.1.270), encoded by ERG27 [YLR100W].
- 4-methylzymosterol + 3 H+ + 3 NADPH + 3 O2 → 4 H2O + 3 NADP+ + zymosterol intermediate 1 in the cytoplasm. C-4 sterol methyl oxidase (4-methylzymosterol), encoded by ERG25 [YGR060W].
- NAD+ + zymosterol intermediate 1 → CO2 + H+ + NADH + zymosterol intermediate 2 in the cytoplasm. C-3 sterol dehydrogenase (zymosterol) (EC 5.3.3.1), encoded by ERG26 [YGL001C].
- H+ + NADPH + zymosterol intermediate 2 → NADP+ + zymosterol in the cytoplasm. C-3 sterol keto reductase (zymosterol), encoded by ERG27 [YLR100W].
- S-Adenosyl-L-methionine + O2 + zymosterol → S-Adenosyl-L-homocysteine + Ergosta-5,7,22,24,(28)-tetraen-3beta-ol + H+ + 2 H2O in the cytoplasm. cholestenol delta-isomerase, lumped reaction (EC 5.3.3.5), no gene assigned.
- S-Adenosyl-L-methionine + zymosterol → S-Adenosyl-L-homocysteine + fecosterol + H+ in the cytoplasm. S-adenosyl-methionine delta-24-sterol-c-methyltransferase (EC 2.1.1.41), encoded by ERG6 [YML008C].
- fecosterol → episterol in the cytoplasm. C-8 sterol isomerase, encoded by ERG2 [YMR202W].
- episterol + H+ + NADPH + O2 → ergosta-5,7,24(28)-trienol + 2 H2O + NADP+ in the cytoplasm. C-5 sterol desaturase, encoded by ERG3 [YLR056W].
- ergosta-5,7,24(28)-trienol + H+ + NADPH + O2 → Ergosta-5,7,22,24,(28)-tetraen-3beta-ol + 2 H2O + NADP+ in the cytoplasm. C-22 sterol desaturase (NADP), encoded by ERG5 [YMR015C] and NCP1 [YHR042W].
- ergosta-5,7,24(28)-trienol + H+ + NADH + O2 → Ergosta-5,7,22,24,(28)-tetraen-3beta-ol + 2 H2O + NAD+ in the cytoplasm. C-22 sterol desaturase (NAD), encoded by (CBR1 [YIL043C] and CYB5 [YNL111C] and ERG5 [YMR015C]) or (CYB5 [YNL111C] and ERG5 [YMR015C] and MCR1 [YKL150W]).
- 0.01 episterol + 0.655 Hexadecenoyl-CoA (n-C16:1CoA) + 0.01 Hexacosanoyl-CoA (n-C26:0CoA) + 0.27 Octadecenoyl-CoA (n-C18:1CoA) + 0.02 Palmitoyl-CoA (n-C16:0CoA) + 0.03 Stearoyl-CoA (n-C18:0CoA) + 0.015 Tetradecanoyl-CoA (n-C14:0CoA) → CoA + 0.01 episterol ester, yeast-specific in the cytoplasm. Acyl-CoA:episterol acyltransferase, yeast-specific, encoded by ARE1 [YCR048W].
- 0.01 episterol ester, yeast-specific + H2O → 0.01 episterol + H+ + 0.02 Hexadecanoate (n-C16:0) + 0.655 Hexadecenoate (n-C16:1) + 0.01 hexacosanoate (n-C26:0) + 0.03 octadecanoate (n-C18:0) + 0.27 octadecenoate (n-C18:1) + 0.015 tetradecanoate (n-C14:0) in the cytoplasm. episterol ester hydrolase, yeast-specific, encoded by YEH1 [YLL012W] or TGL1 [YKL140W].
- 0.01 fecosterol + 0.655 Hexadecenoyl-CoA (n-C16:1CoA) + 0.01 Hexacosanoyl-CoA (n-C26:0CoA) + 0.27 Octadecenoyl-CoA (n-C18:1CoA) + 0.02 Palmitoyl-CoA (n-C16:0CoA) + 0.03 Stearoyl-CoA (n-C18:0CoA) + 0.015 Tetradecanoyl-CoA (n-C14:0CoA) → CoA + 0.01 fecosterol ester, yeast-specific in the cytoplasm. Acyl-CoA:fecosterol acyltransferase, yeast-specific, encoded by ARE1 [YCR048W].
- 0.01 fecosterol ester, yeast-specific + H2O → 0.01 fecosterol + H+ + 0.02 Hexadecanoate (n-C16:0) + 0.655 Hexadecenoate (n-C16:1) + 0.01 hexacosanoate (n-C26:0) + 0.03 octadecanoate (n-C18:0) + 0.27 octadecenoate (n-C18:1) + 0.015 tetradecanoate (n-C14:0) in the cytoplasm. fecosterol ester hydrolase, yeast-specific, encoded by TGL1 [YKL140W] or YEH1 [YLL012W].
- 0.655 Hexadecenoyl-CoA (n-C16:1CoA) + 0.01 Hexacosanoyl-CoA (n-C26:0CoA) + 0.27 Octadecenoyl-CoA (n-C18:1CoA) + 0.02 Palmitoyl-CoA (n-C16:0CoA) + 0.03 Stearoyl-CoA (n-C18:0CoA) + 0.015 Tetradecanoyl-CoA (n-C14:0CoA) + 0.01 zymosterol → CoA + 0.01 zymosterol ester, yeast-specific in the cytoplasm. Acyl-CoA:zymosterol acyltransferase, yeast-specific, encoded by ARE1 [YCR048W].
- H2O + 0.01 zymosterol ester, yeast-specific → H+ + 0.02 Hexadecanoate (n-C16:0) + 0.655 Hexadecenoate (n-C16:1) + 0.01 hexacosanoate (n-C26:0) + 0.03 octadecanoate (n-C18:0) + 0.27 octadecenoate (n-C18:1) + 0.015 tetradecanoate (n-C14:0) + 0.01 zymosterol in the cytoplasm. zymosterol ester hydrolase, yeast-specific, encoded by TGL1 [YKL140W] or YEH1 [YLL012W].
- 2 H+ + Lanosterol + 3 NADH + 3 O2 → 4,4-dimethylcholesta-8,14,24-trienol + Formate + 4 H2O + 3 NAD+ in the cytoplasm. cytochrome P450 lanosterol 14-alpha-demethylase (NAD), encoded by (CYB5 [YNL111C] and ERG11 [YHR007C] and MCR1 [YKL150W]) or (CBR1 [YIL043C] and CYB5 [YNL111C] and ERG11 [YHR007C]).
- ATP + (R)-Mevalonate → (R)-5-Phosphomevalonate + ADP + H+ in the cytoplasm. mevalonate kinase (atp) (EC 2.7.1.36), encoded by ERG12 [YMR208W].
- (R)-5-Phosphomevalonate + ATP → (R)-5-Diphosphomevalonate + ADP in the cytoplasm. phosphomevalonate kinase (EC 2.7.4.2), encoded by ERG8 [YMR220W].
- (R)-5-Diphosphomevalonate + ATP → ADP + CO2 + Isopentenyl diphosphate + Phosphate in the cytoplasm. diphosphomevalonate decarboxylase (EC 4.1.1.33), encoded by MVD1 [YNR043W].
- Dimethylallyl diphosphate + Isopentenyl diphosphate → Geranyl diphosphate + Diphosphate in the cytoplasm. dimethylallyltranstransferase (EC 2.5.1.1), encoded by ERG20 [YJL167W].
- Geranyl diphosphate + Isopentenyl diphosphate → Farnesyl diphosphate + Diphosphate in the cytoplasm. geranyltranstransferase (EC 2.5.1.10), encoded by ERG20 [YJL167W].
- Farnesyl diphosphate + Isopentenyl diphosphate → Geranylgeranyl diphosphate + Diphosphate in the cytoplasm. farnesyltranstransferase (EC 2.5.1.29), encoded by BTS1 [YPL069C].
- 2 Farnesyl diphosphate + H+ + NADPH → NADP+ + 2 Diphosphate + Squalene in the cytoplasm. Squalene synthase (EC 2.5.1.21), encoded by ERG9 [YHR190W].
- Isopentenyl diphosphate ⇌ Dimethylallyl diphosphate in the cytoplasm. isopentenyl-diphosphate D-isomerase (EC 5.3.3.2), encoded by IDI1 [YPL117C].
- CTP + (R)-Mevalonate → (R)-5-Phosphomevalonate + CDP + H+ in the cytoplasm. mevalonate kinase (ctp) (EC 2.7.1.36), encoded by ERG12 [YMR208W].
- GTP + (R)-Mevalonate → (R)-5-Phosphomevalonate + GDP + H+ in the cytoplasm. mevalonate kinase (gtp) (EC 2.7.1.36), encoded by ERG12 [YMR208W].
- (R)-Mevalonate + UTP → (R)-5-Phosphomevalonate + H+ + UDP in the cytoplasm. mevalonate kinase (utp) (EC 2.7.1.36), encoded by ERG12 [YMR208W].
- H+ + NADPH + O2 + Squalene → (S)-Squalene-2,3-epoxide + H2O + NADP+ in the endoplasmic_reticulum. Squalene epoxidase, endoplasmic reticular (NADP) (EC 1.14.13.132, 1.14.14.17, 1.14.99.7), encoded by ERG1 [YGR175C] and NCP1 [YHR042W].
- H+ + NADH + O2 + Squalene → (S)-Squalene-2,3-epoxide + H2O + NAD+ in the endoplasmic_reticulum. Squalene epoxidase, endoplasmic reticular (NAD), encoded by (CBR1 [YIL043C] and CYB5 [YNL111C] and ERG1 [YGR175C]) or (CYB5 [YNL111C] and ERG1 [YGR175C] and MCR1 [YKL150W]).
- H2O + 0.01 zymosterol ester, yeast-specific → H+ + 0.02 Hexadecanoate (n-C16:0) + 0.655 Hexadecenoate (n-C16:1) + 0.01 hexacosanoate (n-C26:0) + 0.03 octadecanoate (n-C18:0) + 0.27 octadecenoate (n-C18:1) + 0.015 tetradecanoate (n-C14:0) + 0.01 zymosterol in the extracellular. zymosterol ester hydrolase, yeast-specific (extracellular), encoded by YEH2 [YLR020C].
- 0.01 Ergosterol + 0.655 Hexadecenoyl-CoA (n-C16:1CoA) + 0.01 Hexacosanoyl-CoA (n-C26:0CoA) + 0.27 Octadecenoyl-CoA (n-C18:1CoA) + 0.02 Palmitoyl-CoA (n-C16:0CoA) + 0.03 Stearoyl-CoA (n-C18:0CoA) + 0.015 Tetradecanoyl-CoA (n-C14:0CoA) → CoA + 0.01 ergosterol ester, yeast-specific in the cytoplasm. Acyl-CoA:ergosterol acyltransferase, yeast-specific, encoded by ARE1 [YCR048W] or ARE2 [YNR019W].
- 0.01 ergosterol ester, yeast-specific + H2O → 0.01 Ergosterol + H+ + 0.02 Hexadecanoate (n-C16:0) + 0.655 Hexadecenoate (n-C16:1) + 0.01 hexacosanoate (n-C26:0) + 0.03 octadecanoate (n-C18:0) + 0.27 octadecenoate (n-C18:1) + 0.015 tetradecanoate (n-C14:0) in the cytoplasm. ergosterol ester hydrolase, yeast-specific, encoded by TGL1 [YKL140W] or YEH1 [YLL012W].
- Ergosterol + UDPglucose → ergosterol 3-beta-D-glucoside + H+ + UDP in the cytoplasm. UDP-glucose:ergosterol glucosyltransferase (EC 2.4.1.173), encoded by ATG26 [YLR189C].